One subsystem of SRR9222463.asm1 (Gibbons-Lab/2021_microbiome_course_data), a genome-scale metabolic model of an organism or community that the file does not name: 34 reactions and 29 genes.
The model file names no subsystems; reactions are grouped by the subsystem or pathway that their identifiers have in BiGG, VMH, KEGG or MetaCyc, so a group may be only a fragment of its pathway.

1. 3-hydroxyacyl-[acyl-carrier-protein] dehydratase (n-C8:0), EC 2.3.1.-, 2.3.1.85, 2.3.1.86, 4.2.1.58, 4.2.1.59, 4.2.1.61
   (R)-3-Hydroxyoctanoyl-[acyl-carrier protein] -> H2O + Trans-Oct-2-enoyl-[acyl-carrier protein]  (cytosol)
   Genes: k79_171_88

2. Enoyl-[acyl-carrier-protein] reductase (NADH) (n-C8:0), EC 2.3.1.-
   H+ + Nicotinamide adenine dinucleotide - reduced + Trans-Oct-2-enoyl-[acyl-carrier protein] -> Nicotinamide adenine dinucleotide + Octanoyl-ACP (n-C8:0ACP)  (cytosol)
   Genes: k79_141_4 or k79_171_84

3. Fatty-acyl-ACP hydrolase, EC 3.1.2.21
   H2O + Octanoyl-ACP (n-C8:0ACP) -> Acyl carrier protein + H+ + Octanoate (n-C8:0)  (cytosol)

4. Acyl-[acyl-carrier-protein] synthetase  (n-C14:1), EC 6.2.1.20
   Acyl carrier protein + ATP + Tetradecenoate (n-C14:1) -> AMP + Diphosphate + Cis-tetradec-7-enoyl-[acyl-carrier protein] (n-C14:1)  (cytosol)
   Genes: k79_36_23

5. Acyl-[acyl-carrier-protein] synthetase  (n-C16:1)
   Acyl carrier protein + ATP + Hexadecenoate (n-C16:1) -> AMP + Cis-hexadec-9-enoyl-[acyl-carrier protein] (n-C16:1) + Diphosphate  (cytosol)
   Genes: k79_36_23

6. Acyl-[acyl-carrier-protein] synthetase  (n-C12:0), EC 6.2.1.
   Acyl carrier protein + ATP + Dodecanoate (n-C12:0) -> AMP + Dodecanoyl-ACP (n-C12:0ACP) + Diphosphate  (cytosol)
   Genes: k79_36_23

7. Acyl-[acyl-carrier-protein] synthetase  (n-C8:0), EC 6.2.1.
   Acyl carrier protein + ATP + Octanoate (n-C8:0) -> AMP + Octanoyl-ACP (n-C8:0ACP) + Diphosphate  (cytosol)
   Genes: k79_36_23

8. Enoyl-[acyl-carrier-protein] reductase (NADPH) (n-C8:0), EC 2.3.1.86
   H+ + Nicotinamide adenine dinucleotide phosphate - reduced + Trans-Oct-2-enoyl-[acyl-carrier protein] -> Nicotinamide adenine dinucleotide phosphate + Octanoyl-ACP (n-C8:0ACP)  (cytosol)
   Genes: k79_141_4

9. D-alanine-D-alanine ligase (reversible), EC 6.3.2.4
   2 D-Alanine + ATP <-> ADP + D-Alanyl-D-alanine + H+ + Phosphate  (cytosol)
   Genes: k79_75_82 or k79_94_11

10. UDP-N-acetylmuramoyl-L-alanyl-D-glutamyl-meso-2,6-diaminopimeloyl-D-alanyl-D-alanine synthetase, EC 6.3.2.10
   D-Alanyl-D-alanine + ATP + UDP-N-acetylmuramoyl-L-alanyl-D-gamma-glutamyl-meso-2,6-diaminopimelate -> ADP + H+ + Phosphate + UDP-N-acetylmuramoyl-L-alanyl-D-glutamyl-meso-2,6-diaminopimeloyl-D-alanyl-D-alanine  (cytosol)
   Genes: k79_185_22 or k79_21_68 or k79_75_80

11. Phospho-N-acetylmuramoyl-pentapeptide-transferase (meso-2,6-diaminopimelate), EC 2.7.8.13
   Undecaprenyl phosphate + UDP-N-acetylmuramoyl-L-alanyl-D-glutamyl-meso-2,6-diaminopimeloyl-D-alanyl-D-alanine -> Undecaprenyl-diphospho-N-acetylmuramoyl-L-alanyl-D-glutamyl-meso-2,6-diaminopimeloyl-D-alanyl-D-alanine + UMP  (cytosol)
   Genes: k79_99_31

12. UDP-N-acetylglucosamine-N-acetylmuramyl-(pentapeptide)pyrophosphoryl-undecaprenol N-acetylglucosamine transferase, EC 2.4.1.227
   UDP-N-acetyl-D-glucosamine + Undecaprenyl-diphospho-N-acetylmuramoyl-L-alanyl-D-glutamyl-meso-2,6-diaminopimeloyl-D-alanyl-D-alanine -> H+ + Undecaprenyl-diphospho-N-acetylmuramoyl-(N-acetylglucosamine)-L-ala-D-glu-meso-2,6-diaminopimeloyl-D-ala-D-ala + UDP  (cytosol)
   Genes: k79_133_60 or k79_81_5

13. Fatty-acid-CoA thioesterase (dodecanoate), EC 3.1.2.2
   Dodecanoyl-CoA (n-C12:0CoA) + H2O -> Coenzyme A + Dodecanoate (n-C12:0) + H+  (cytosol)

14. Fatty-acid-CoA thioesterase (tetradecanoate), EC 3.1.2.2
   H2O + Tetradecanoyl-CoA (n-C14:0CoA) -> Coenzyme A + H+ + Tetradecanoate (n-C14:0)  (cytosol)

15. Fatty-acid-CoA thioesterase (hexadecanoate), EC 3.1.2.2, 3.1.2.22
   H2O + Palmitoyl-CoA (n-C16:0CoA) -> Coenzyme A + H+ + Hexadecanoate (n-C16:0)  (cytosol)

16. Fatty-acid-CoA thioesterase (octadecenoate)
   H2O + Octadecenoyl-CoA (n-C18:1CoA) -> Coenzyme A + H+ + Octadecenoate (n-C18:1)  (cytosol)

17. Fatty-acid-CoA ligase (tetradecenoate transport via vectoral Co-A coupling)
   ATP [cytosol] + Coenzyme A [cytosol] + H+ [periplasm] + Tetradecenoate (n-C14:1) [periplasm] -> AMP [cytosol] + H+ [cytosol] + Diphosphate [cytosol] + Tetradecenoyl-CoA (n-C14:1CoA) [cytosol]

18. Fatty-acid-CoA thioesterase (tetradecenoate)
   H2O + Tetradecenoyl-CoA (n-C14:1CoA) -> Coenzyme A + H+ + Tetradecenoate (n-C14:1)  (cytosol)

19. Fatty-acid-CoA ligase (hexadecenoate transport via vectoral Co-A coupling)
   ATP [cytosol] + Coenzyme A [cytosol] + H+ [periplasm] + Hexadecenoate (n-C16:1) [periplasm] -> AMP [cytosol] + H+ [cytosol] + Hexadecenoyl-CoA (n-C16:1CoA) [cytosol] + Diphosphate [cytosol]

20. Fatty-acid-CoA thioesterase (hexadecenoate)
   H2O + Hexadecenoyl-CoA (n-C16:1CoA) -> Coenzyme A + H+ + Hexadecenoate (n-C16:1)  (cytosol)

21. Glucosamine-1-phosphate N-acetyltransferase, EC 2.3.1.157, 2.3.1.4
   Acetyl-CoA + D-Glucosamine 1-phosphate -> N-Acetyl-D-glucosamine 1-phosphate + Coenzyme A + H+  (cytosol)
   Genes: k79_50_69

22. UDP-N-acetylglucosamine diphosphorylase, EC 2.7.7.23
   N-Acetyl-D-glucosamine 1-phosphate + H+ + UTP -> Diphosphate + UDP-N-acetyl-D-glucosamine  (cytosol)
   Genes: k79_50_69

23. UDP-N-acetylglucosamine 1-carboxyvinyltransferase, EC 2.5.1.7
   Phosphoenolpyruvate + UDP-N-acetyl-D-glucosamine -> Phosphate + UDP-N-acetyl-3-O-(1-carboxyvinyl)-D-glucosamine  (cytosol)
   Genes: k79_55_19

24. UDP-N-acetylenolpyruvoylglucosamine reductase, EC 1.3.1.98
   H+ + Nicotinamide adenine dinucleotide phosphate - reduced + UDP-N-acetyl-3-O-(1-carboxyvinyl)-D-glucosamine -> Nicotinamide adenine dinucleotide phosphate + UDP-N-acetylmuramate  (cytosol)
   Genes: k79_81_4

25. UDP-N-acetylmuramoyl-L-alanine synthetase, EC 6.3.2.8
   L-Alanine + ATP + UDP-N-acetylmuramate -> ADP + H+ + Phosphate + UDP-N-acetylmuramoyl-L-alanine  (cytosol)
   Genes: k79_177_76

26. UDP-N-acetylmuramoyl-L-alanyl-D-glutamate synthetase, EC 6.3.2.9
   ATP + D-Glutamate + UDP-N-acetylmuramoyl-L-alanine -> ADP + H+ + Phosphate + UDP-N-acetylmuramoyl-L-alanyl-D-glutamate  (cytosol)
   Genes: k79_99_32

27. UDP-N-acetylmuramoyl-L-alanyl-D-glutamyl-meso-2,6-diaminopimelate synthetase, EC 6.3.2.13
   Meso-2,6-Diaminoheptanedioate + ATP + UDP-N-acetylmuramoyl-L-alanyl-D-glutamate -> ADP + H+ + Phosphate + UDP-N-acetylmuramoyl-L-alanyl-D-gamma-glutamyl-meso-2,6-diaminopimelate  (cytosol)
   Genes: k79_161_1

28. UTP-glucose-1-phosphate uridylyltransferase (irreversible), EC 2.7.7.64, 2.7.7.9
   D-Glucose 1-phosphate + H+ + UTP -> Diphosphate + UDPglucose  (cytosol)
   Genes: k79_125_13 or k79_23_2 or k79_92_16 or (k79_125_13 and k79_92_16)

29. Glutamine-fructose-6-phosphate transaminase, EC 2.6.1.16
   D-Fructose 6-phosphate + L-Glutamine -> D-Glucosamine 6-phosphate + L-Glutamate  (cytosol)
   Genes: k79_50_80 or k79_75_67

30. Phosphoglucosamine mutase, EC 5.4.2.10
   D-Glucosamine 1-phosphate <-> D-Glucosamine 6-phosphate  (cytosol)
   Genes: k79_18_8 or k79_75_66

31. Glutamate racemase, EC 5.1.1.3
   D-Glutamate <-> L-Glutamate  (cytosol)
   Genes: k79_94_31

32. Mannose-1-phosphate guanylyltransferase (GDP), EC 2.7.7.22
   GDP + H+ + D-Mannose 1-phosphate -> GDP-D-mannose + Phosphate  (cytosol)
   Genes: k79_15_16

33. Undecaprenyl-diphosphatase
   H2O + Undecaprenyl diphosphate -> H+ + Phosphate + Undecaprenyl phosphate  (cytosol)
   Genes: k79_50_8 or k79_53_1

34. Undecaprenyl-diphosphatase (periplasm)
   H2O + Undecaprenyl diphosphate -> H+ + Phosphate + Undecaprenyl phosphate  (extracellular space)
   Genes: k79_50_8

Subsystem: Cell Envelope Biosynthesis